# Phosphatidylethanolamine Biosynthesis PE(22:2(13Z,16Z)/22:4(7Z,10Z,13Z,16Z)) (SMP0082647, PW083665)

Organism: Bos taurus
Category: Metabolite Pathway / Metabolic
Propagated by homology from SMP0015716

## Reactions
1. Ethanolamine + Adenosine triphosphate => Adenosine diphosphate + Hydrogen Ion + O-Phosphoethanolamine; catalysed by Choline kinase alpha (CHKA); EC 2.7.1.82
2. Cytidine triphosphate + O-Phosphoethanolamine => CDP-Ethanolamine + Pyrophosphate; catalysed by Ethanolamine-phosphate cytidylyltransferase (PCYT2); EC 2.7.7.14
3. DG(22:2(13Z,16Z)/22:4(7Z,10Z,13Z,16Z)/0:0) + CDP-Ethanolamine => Cytidine monophosphate + PE(22:2(13Z,16Z)/22:4(7Z,10Z,13Z,16Z)); catalysed by Ethanolaminephosphotransferase 1 (SELENOI)
4. Transport: PE(22:2(13Z,16Z)/22:4(7Z,10Z,13Z,16Z)) [Endoplasmic Reticulum Membrane] => PE(22:2(13Z,16Z)/22:4(7Z,10Z,13Z,16Z)) [Mitochondrial Inner Membrane]
5. PC(22:2(13Z,16Z)/22:4(7Z,10Z,13Z,16Z)) + L-Serine => PS(22:2(13Z,16Z)/22:4(7Z,10Z,13Z,16Z)) + Choline; catalysed by Phosphatidylserine synthase 1 (PTDSS1); EC 2.7.8.-
6. Transport: PS(22:2(13Z,16Z)/22:4(7Z,10Z,13Z,16Z)) [Endoplasmic Reticulum Membrane] => PS(22:2(13Z,16Z)/22:4(7Z,10Z,13Z,16Z)) [Mitochondrial Inner Membrane]
7. PS(22:2(13Z,16Z)/22:4(7Z,10Z,13Z,16Z)) => PE(22:2(13Z,16Z)/22:4(7Z,10Z,13Z,16Z)) + Carbon dioxide; catalysed by Phosphatidylserine decarboxylase proenzyme, mitochondrial (PISD)

## Linked pathways
Phosphatidylcholine Biosynthesis via PC(22:2(13Z,16Z)/22:4(7Z,10Z,13Z,16Z))

## Proteins
Phosphatidylserine decarboxylase proenzyme, mitochondrial (PISD, Q58DH2); Ethanolamine-phosphate cytidylyltransferase (PCYT2, Q5EA75); Choline kinase alpha (CHKA, F1MI39); Phosphatidylserine synthase 1 (PTDSS1, Q2KHY9); Ethanolaminephosphotransferase 1 (SELENOI, Q17QM4)

## Metabolites
Adenosine diphosphate; Adenosine triphosphate; CDP-Ethanolamine; Carbon dioxide; Choline; Cytidine monophosphate; Cytidine triphosphate; DG(22:2(13Z,16Z)/22:4(7Z,10Z,13Z,16Z)/0:0); Ethanolamine; Hydrogen Ion; L-Serine; O-Phosphoethanolamine; PC(22:2(13Z,16Z)/22:4(7Z,10Z,13Z,16Z)); PE(22:2(13Z,16Z)/22:4(7Z,10Z,13Z,16Z)); PS(22:2(13Z,16Z)/22:4(7Z,10Z,13Z,16Z)); Pyrophosphate

## Summary
Phosphatidylethanolamines (PE) are a class of phospholipids that incorporate a phosphoric acid headgroup into a diacylglycerol backbone. They are the second most abundant phospholipid in eukaryotic cell membranes, and contrary to phosphatidylcholine, it is concentrated with phosphatidylserine in the cell membrane's inner leaflet. In the visualization, all enzymes that are dark green in colour are membrane-localized. The first pathway synthesizes phosphatidylethanolamine from ethanolamine via the Kennedy pathway. First, the cytosol-localized enzyme choline/ethanolamine kinase catalyzes the conversion of choline into phosphocholine. Second, choline-phosphate cytidylyltransferase, localized to the endoplasmic reticulum membrane, catalyzes the conversion of phosphocholine to CDP-choline. Last, choline/ethanolaminephosphotransferase catalyzes phosphatidylcholine biosynthesis from CDP-choline. It requires either magnesium or manganese ions as cofactors. Phosphatidylethanolamine is also synthesized from phosphatidylserine at the mitochondrial inner membrane by phosphatidylserine decarboxylase. Phosphatidylserine, itself, is synthesized using a base-exchange reaction with phosphatidylcholine. This reaction is catalyzed by phosphatidylserine synthase which is located in the endoplasmic reticulum membrane.

## References
PMID 19393038, PMID 16305752, PMID 6859873